A KEGG organism pathway
Organism: Enterobacter hormaechei subsp. xiangfangensis 34399 (Prokaryotes > Bacteria > Enterobacteria > Enterobacter)
Derived from the reference map by orthology, which does not show that the pathway is active here.

Reactions:
- L-Glutamate => L-Glutamyl 5-phosphate. ATP + L-Glutamate <=> ADP + L-Glutamyl 5-phosphate (R00239, EC 2.7.2.11). Catalysed by glutamate 5-kinase: LI66_04405.
- L-Glutamyl 5-phosphate => L-Glutamate 5-semialdehyde. L-Glutamate 5-semialdehyde + Orthophosphate + NADP+ <=> L-Glutamyl 5-phosphate + NADPH + H+ (R03313, EC 1.2.1.41). Catalysed by glutamate-5-semialdehyde dehydrogenase: LI66_04410.

This pathway is Carbapenem biosynthesis - Enterobacter hormaechei subsp. xiangfangensis 34399.
KEGG pathway eclx00332
Class: Metabolism > Biosynthesis of other secondary metabolites
